Path2Models BMID000000141099: Pyrimidine metabolism
Organism: Geobacillus sp. (strain WCH70)
69 reactions and 74 genes.
The model assigns no subsystems; reactions are grouped by the KEGG pathway of their KEGG reaction, so a group may be only a fragment of its pathway. Arrows are two-way because the pipeline did not curate directions.

1. ATP:UMP phosphotransferase (MNXR56029_i), EC 2.7.4.14, 2.7.4.22, 2.7.4.25, 2.7.4.4
   UDP + ADP <-> ATP + UMP(2-)  (intracellular)
   Genes: GWCH70_1143 or GWCH70_2171 or MetaCyc_GH2C_1227_MONOMER or MetaCyc_GH2C_2266_MONOMER

2. UMP:diphosphate phospho-alpha-D-ribosyltransferase (MNXR56037_i), EC 2.4.2.9
   uracil + 5-phosphoribosyl diphosphate <-> diphosphate(3-) + UMP(2-)  (intracellular)
   Genes: GWCH70_1042 or GWCH70_3312 or MetaCyc_GH2C_1126_MONOMER or MetaCyc_GH2C_3426_MONOMER

3. Orotidine-5'-phosphate:diphosphate phospho-alpha-D-ribosyl-transferase (MNXR55810_i), EC 2.4.2.10
   orotate + 5-phosphoribosyl diphosphate <-> diphosphate(3-) + orotidine 5'-phosphate(3-)  (intracellular)
   Genes: GWCH70_1051 or MetaCyc_GH2C_1135_MONOMER

4. orotidine-5'-phosphate carboxy-lyase (UMP-forming) (MNXR3967_i), EC 4.1.1.23
   H(+) + orotidine 5'-phosphate(3-) <-> CO(2) + UMP(2-)  (intracellular)
   Genes: GWCH70_1050 or MetaCyc_GH2C_1134_MONOMER

5. ATP:uridine 5'-phosphotransferase (MNXR5306_i), EC 2.7.1.48
   H(+) + ADP + UMP(2-) <-> uridine + ATP  (intracellular)
   Genes: GWCH70_2482 or MetaCyc_GH2C_2577_MONOMER

6. UTP:uridine 5'-phosphotransferase (MNXR59210_i), EC 2.7.1.48
   2 H(+) + UDP + UMP(2-) <-> UTP (3-) + uridine  (intracellular)
   Genes: GWCH70_2482

7. GTP:uridine 5'-phosphotransferase (MNXR56043_i), EC 2.7.1.48
   H(+) + uridine + GTP <-> H(+) + GDP(2-) + UMP(2-)  (intracellular)
   Genes: GWCH70_2482 or MetaCyc_GH2C_2577_MONOMER

8. GTP:cytidine 5'-phosphotransferase (MNXR55181_i), EC 2.7.1.-, 2.7.1.48
   H(+) + cytidine + GTP <-> H(+) + GDP(2-) + CMP  (intracellular)
   Genes: GWCH70_2482

9. ITP:uridine 5'-phosphotransferase (MNXR56044_i), EC 2.7.1.48
   2 H(+) + UMP(2-) + IDP <-> uridine + ITP(3-)  (intracellular)
   Genes: GWCH70_2482

10. ITP:cytidine 5'-phosphotransferase (MNXR59209_i), EC 2.7.1.48
   2 H(+) + CMP + IDP <-> cytidine + ITP(3-)  (intracellular)
   Genes: GWCH70_2482

11. ATP:cytidine 5'-phosphotransferase (MNXR1376_i), EC 2.7.1.-, 2.7.1.48, 2.7.1.76
   H(+) + CMP + ADP <-> ATP + cytidine  (intracellular)
   Genes: GWCH70_2482

12. UTP:cytidine 5'-phosphotransferase (MNXR59163_i), EC 2.7.1.48
   2 H(+) + UDP + CMP <-> UTP (3-) + cytidine  (intracellular)
   Genes: GWCH70_2482

13. dATP:cytidine 5'-phosphotransferase (MNXR59265_i), EC 2.7.1.48
   H(+) + CMP + dADP <-> dATP + cytidine  (intracellular)
   Genes: GWCH70_2482

14. dGTP:cytidine 5'-phosphotransferase (MNXR59318_i), EC 2.7.1.48
   2 H(+) + CMP + dGDP <-> cytidine + dGTP(3-)  (intracellular)
   Genes: GWCH70_2482

15. dTTP:cytidine 5'-phosphotransferase (MNXR59319_i), EC 2.7.1.48
   2 H(+) + dTDP + CMP <-> cytidine + dTTP(3-)  (intracellular)
   Genes: GWCH70_2482

16. dCTP:cytidine 5'-phosphotransferase (MNXR59359_i), EC 2.7.1.48
   2 H(+) + CMP + dCDP <-> cytidine + dCTP(3-)  (intracellular)
   Genes: GWCH70_2482

17. dUTP:cytidine 5'-phosphotransferase (MNXR59360_i), EC 2.7.1.48
   2 H(+) + CMP + dUDP <-> cytidine + dUTP(3-)  (intracellular)
   Genes: GWCH70_2482

18. Cytidine aminohydrolase (MNXR1374_i), EC 3.5.4.5
   H(+) + H2O + cytidine <-> NH4(+) + uridine  (intracellular)
   Genes: GWCH70_2422 or MetaCyc_GH2C_2517_MONOMER

19. UTP:ammonia ligase (ADP-forming) (MNXR1317_i), EC 6.3.4.2
   2 H(+) + CTP(3-) + ADP + phosphate <-> UTP (3-) + NH4(+) + ATP  (intracellular)
   Genes: GWCH70_3337

20. dCMP aminohydrolase (MNXR1461_i), EC 3.5.4.12, 3.5.4.14
   H(+) + H2O + dCMP(2-) <-> NH4(+) + dUMP  (intracellular)
   Genes: GWCH70_2450 or MetaCyc_GH2C_24_MONOMER

21. ATP:dUMP phosphotransferase (MNXR56041_i), EC 2.7.4.14, 2.7.4.22, 2.7.4.25, 2.7.4.4, 2.7.4.9, 2.7.4.-
   dUDP + ADP <-> dUMP + ATP  (intracellular)
   Genes: GWCH70_0026

22. ATP:deoxyuridine 5'-phosphotransferase (MNXR1812_i), EC 2.7.1.21, 2.7.1.76
   H(+) + dUMP + ADP <-> ATP + 2'-deoxyuridine  (intracellular)
   Genes: GWCH70_3326 or MetaCyc_GH2C_3440_MONOMER

23. Deoxycytidine aminohydrolase (MNXR1478_i), EC 3.5.4.14, 3.5.4.5
   H(+) + H2O + 2'-deoxycytidine <-> NH4(+) + 2'-deoxyuridine  (intracellular)
   Genes: GWCH70_2422

24. deoxyuridine:orthophosphate 2-deoxy-D-ribosyltransferase (MNXR1813_i), EC 2.4.2.1, 2.4.2.2, 2.4.2.23, 2.4.2.4
   2'-deoxyuridine + phosphate <-> uracil + 2-deoxy-alpha-D-ribose 1-phosphate(2-)  (intracellular)
   Genes: GWCH70_1863 or GWCH70_2255 or MetaCyc_GH2C_2349_MONOMER

25. thymidine:phosphate deoxy-alpha-D-ribosyltransferase (MNXR5093_i), EC 2.4.2.2, 2.4.2.4
   thymidine + phosphate <-> thymine + 2-deoxy-alpha-D-ribose 1-phosphate(2-)  (intracellular)
   Genes: MetaCyc_GH2C_2349_MONOMER

26. Cytosine aminohydrolase (MNXR1306_i), EC 3.5.4.1
   H(+) + H2O + cytosine <-> NH4(+) + uracil  (intracellular)

27. dCTP aminohydrolase (MNXR1475_i), EC 3.5.4.13, 3.5.4.14
   H(+) + H2O + dCTP(3-) <-> NH4(+) + dUTP(3-)  (intracellular)

28. dUTP:uridine 5'-phosphotransferase (MNXR59355_i), EC 2.7.1.48
   2 H(+) + dUDP + UMP(2-) <-> uridine + dUTP(3-)  (intracellular)
   Genes: GWCH70_2482

29. ATP:dUDP phosphotransferase (MNXR55763_i), EC 2.7.4.6
   H(+) + ATP + dUDP <-> dUTP(3-) + ADP  (intracellular)
   Genes: GWCH70_2148 or MetaCyc_GH2C_2243_MONOMER

30. dUTP nucleotidohydrolase (MNXR1816_i), EC 3.6.1.19, 3.6.1.23
   H2O + dUTP(3-) <-> H(+) + diphosphate(3-) + dUMP  (intracellular)
   Genes: GWCH70_2599 or MetaCyc_GH2C_2752_MONOMER

31. 5,10-Methylenetetrahydrofolate:dUMP C-methyltransferase (MNXR5095_i), EC 2.1.1.45
   (6R)-5,10-methylenetetrahydrofolate + dUMP <-> dTMP + dihydrofolate(2-)  (intracellular)
   Genes: GWCH70_1581 or MetaCyc_GH2C_1666_MONOMER

32. ATP:dTMP phosphotransferase (MNXR55303_i), EC 2.7.4.12, 2.7.4.9
   dTDP + ADP <-> dTMP + ATP  (intracellular)
   Genes: GWCH70_0026 or MetaCyc_GH2C_38_MONOMER

33. ATP:thymidine 5'-phosphotransferase (MNXR5091_i), EC 2.7.1.21
   H(+) + dTMP + ADP <-> ATP + thymidine  (intracellular)
   Genes: GWCH70_3326 or MetaCyc_GH2C_3440_MONOMER

34. UTP:RNA uridylyltransferase (MNXR59158_i), EC 2.7.7.48, 2.7.7.52, 2.7.7.6
   diphosphate(3-) + A 3'-phosphopolynucleotide <-> UTP (3-) + A 3'-phosphopolynucleotide  (intracellular)
   Genes: GWCH70_0103 or GWCH70_0104 or GWCH70_0138 or GWCH70_1059 or GWCH70_3338

35. polyribonucleotide:phosphate uridylyltransferase (MNXR59153_i), EC 2.7.7.8
   UDP + A 3'-phosphopolynucleotide <-> A 3'-phosphopolynucleotide + phosphate  (intracellular)
   Genes: GWCH70_1161

36. CTP:RNA cytidylyltransferase (DNA-directed) (MNXR59157_i), EC 2.7.7.48, 2.7.7.6
   A 3'-phosphopolynucleotide + CTP(3-) <-> diphosphate(3-) + A 3'-phosphopolynucleotide  (intracellular)
   Genes: GWCH70_0103 or GWCH70_0104 or GWCH70_0138 or GWCH70_1059 or GWCH70_3338

37. polyribonucleotide:phosphate cytidylyltransferase (MNXR59155_i), EC 2.7.7.8
   CDP + A 3'-phosphopolynucleotide <-> A 3'-phosphopolynucleotide + phosphate  (intracellular)
   Genes: GWCH70_1161

38. Deoxycytidine triphosphate:DNA deoxynucleotidyltransferase (DNA-directed) (MNXR14584_i), EC 2.7.7.7
   diphosphate(3-) + DNA <-> dCTP(3-) + DNA  (intracellular)
   Genes: GWCH70_0002 or GWCH70_0019 or GWCH70_0027 or GWCH70_1150 or GWCH70_2447 or GWCH70_2673 or GWCH70_2690

39. dCTP:uridine 5'-phosphotransferase (MNXR59354_i), EC 2.7.1.48
   2 H(+) + dCDP + UMP(2-) <-> uridine + dCTP(3-)  (intracellular)
   Genes: GWCH70_2482

40. ATP:dCDP phosphotransferase (MNXR55764_i), EC 2.7.4.6
   H(+) + ATP + dCDP <-> dCTP(3-) + ADP  (intracellular)
   Genes: GWCH70_2148 or MetaCyc_GH2C_2243_MONOMER

41. dATP:uridine 5'-phosphotransferase (MNXR59266_i), EC 2.7.1.48
   H(+) + dADP + UMP(2-) <-> dATP + uridine  (intracellular)
   Genes: GWCH70_2482

42. dGTP:uridine 5'-phosphotransferase (MNXR59295_i), EC 2.7.1.48
   2 H(+) + dGDP + UMP(2-) <-> uridine + dGTP(3-)  (intracellular)
   Genes: GWCH70_2482

43. dTTP:uridine 5'-phosphotransferase (MNXR59320_i), EC 2.7.1.48
   2 H(+) + dTDP + UMP(2-) <-> uridine + dTTP(3-)  (intracellular)
   Genes: GWCH70_2482

44. deoxythymidine triphosphate:DNA deoxynucleotidyltransferase (DNA-directed) (MNXR14585_i), EC 2.7.7.7
   diphosphate(3-) + DNA <-> dTTP(3-) + DNA  (intracellular)
   Genes: GWCH70_0002 or GWCH70_0019 or GWCH70_0027 or GWCH70_1150 or GWCH70_2447 or GWCH70_2673 or GWCH70_2690

45. ATP:dTDP phosphotransferase (MNXR55761_i), EC 2.7.4.6
   H(+) + dTDP + ATP <-> dTTP(3-) + ADP  (intracellular)
   Genes: GWCH70_2148 or MetaCyc_GH2C_2243_MONOMER

46. Uridine:phosphate alpha-D-ribosyltransferase (MNXR4548_i), EC 2.4.2.2, 2.4.2.3
   uridine + phosphate <-> uracil + alpha-D-ribose 1-phosphate(2-)  (intracellular)
   Genes: MetaCyc_GH2C_2349_MONOMER

47. Cytidine:orthophosphate alpha-D-ribosyltransferase (MNXR4547_i), EC 2.4.2.2
   cytidine + phosphate <-> alpha-D-ribose 1-phosphate(2-) + cytosine  (intracellular)
   Genes: GWCH70_2254

48. Cytidine ribohydrolase (MNXR57736_i), EC 3.2.2.1, 3.2.2.3, 3.2.2.8
   H2O + cytidine <-> beta-D-ribose + cytosine  (intracellular)
   Genes: GWCH70_2254

49. Uridine triphosphate pyrophosphohydrolase (MNXR3903_i), EC 3.1.3.31, 3.1.4.1, 3.6.1.19, 3.6.1.23, 3.6.1.8, 3.6.1.9
   H(+) + diphosphate(3-) + UMP(2-) <-> UTP (3-) + H2O  (intracellular)
   Genes: GWCH70_2599

50. ATP:UDP phosphotransferase (MNXR55759_i), EC 2.7.4.6
   H(+) + UDP + ATP <-> UTP (3-) + ADP  (intracellular)
   Genes: GWCH70_2148

51. UTP:L-glutamine amido-ligase (ADP-forming) (MNXR32700_i), EC 6.3.4.2
   2 H(+) + CTP(3-) + ADP + L-glutamate + phosphate <-> UTP (3-) + H2O + ATP + L-glutamine zwitterion  (intracellular)
   Genes: GWCH70_3337 or MetaCyc_GH2C_3451_MONOMER

52. hydrogen-carbonate:L-glutamine amido-ligase (ADP-forming, carbamate-phosphorylating) (MNXR33037_i), EC 6.3.5.5
   H2O + 2 ATP + L-glutamine zwitterion + bicarbonate <-> 2 H(+) + carbamoyl phosphate(2-) + 2 ADP + L-glutamate + phosphate  (intracellular)
   Genes: GWCH70_0740 or GWCH70_0741 or GWCH70_1046 or GWCH70_1047 or GWCH70_3255 or MetaCyc_GH2C_824_MONOMER or MetaCyc_GH2C_825_MONOMER or MetaCyc_GH2C_1130_MONOMER or MetaCyc_GH2C_1131_MONOMER

53. carbamoyl-phosphate:L-aspartate carbamoyltransferase (MNXR856_i), EC 2.1.3.2
   H(+) + N-carbamoyl-L-aspartate(2-) + phosphate <-> carbamoyl phosphate(2-) + L-aspartate(1-)  (intracellular)
   Genes: GWCH70_1044 or MetaCyc_GH2C_1128_MONOMER

54. UTP phosphohydrolase (MNXR55756_i), EC 3.1.3.31, 3.1.3.8, 3.6.1.15, 3.6.1.28, 3.6.1.3, 3.6.1.39, 3.6.1.5, 3.6.1.6, 3.6.1.9, 3.6.3.44, 3.6.4.1, 3.6.4.12, 3.6.4.13, 3.6.4.2, 3.6.4.8, 3.6.4.9
   H(+) + H(+) + UDP + phosphate <-> UTP (3-) + H2O  (intracellular)
   Genes: MetaCyc_GH2C_2695_MONOMER or MetaCyc_GH2C_2881_MONOMER

55. UDP phosphohydrolase (MNXR55754_i), EC 3.1.3.31, 3.6.1.15, 3.6.1.22, 3.6.1.42, 3.6.1.5, 3.6.1.6, 3.6.1.9, 3.6.4.9
   UDP + H2O <-> H(+) + UMP(2-) + phosphate  (intracellular)

56. (S)-dihydroorotate:fumarate oxidoreductase (MNXR9364_i), EC 1.3.98.1
   orotate + succinate(2-) <-> (S)-dihydroorotate + fumarate(2-)  (intracellular)
   Genes: GWCH70_1049

57. (S)-dihydroorotate amidohydrolase (MNXR1576_i), EC 3.5.2.3
   H2O + (S)-dihydroorotate <-> H(+) + N-carbamoyl-L-aspartate(2-)  (intracellular)
   Genes: GWCH70_1045 or MetaCyc_GH2C_1129_MONOMER

58. (S)-dihydroorotate:quinone oxidoreductase (MNXR59294_i), EC 1.3.5.2
   orotate + a quinol <-> a quinone + (S)-dihydroorotate  (intracellular)
   Genes: GWCH70_1049

59. (S)-dihydroorotate:NAD+ oxidoreductase (MNXR5700_i), EC 1.3.1.14, 1.3.3.2, 1.3.99.11
   H(+) + NADH(2-) + orotate <-> (S)-dihydroorotate + NAD(+)  (intracellular)
   Genes: GWCH70_1049 or MetaCyc_GH2C_1132_MONOMER or MetaCyc_GH2C_1133_MONOMER

60. 2'-Deoxyuridine 5'-diphosphate:oxidized-thioredoxin 2'-oxidoreductase (MNXR55892_i), EC 1.17.4.1
   thioredoxin + UDP <-> thioredoxin disulfide + H2O + dUDP  (intracellular)
   Genes: GWCH70_0596 or GWCH70_0597 or MetaCyc_GH2C_681_MONOMER or MetaCyc_GH2C_682_MONOMER

61. NADPH:oxidized-thioredoxin oxidoreductase (MNXR5117_i), EC 1.6.4.5, 1.8.1.9
   H(+) + thioredoxin disulfide + NADPH <-> thioredoxin + NADP(+)  (intracellular)
   Genes: GWCH70_2182 or GWCH70_2885 or GWCH70_2972 or MetaCyc_GH2C_3086_MONOMER

62. 2'-Deoxycytidine diphosphate:oxidized-thioredoxin 2'-oxidoreductase (MNXR55890_i), EC 1.17.4.1
   thioredoxin + CDP <-> thioredoxin disulfide + H2O + dCDP  (intracellular)
   Genes: GWCH70_0596 or GWCH70_0597

63. ATP:dCMP phosphotransferase (MNXR55188_i), EC 2.7.4.14, 2.7.4.25, 2.7.4.-
   dCDP + ADP <-> dCMP(2-) + ATP  (intracellular)
   Genes: GWCH70_2171 or MetaCyc_GH2C_2266_MONOMER

64. ATP:deoxycitidine 5'-phosphotransferase (MNXR1459_i), EC 2.7.1.145, 2.7.1.21, 2.7.1.74, 2.7.1.76
   H(+) + dCMP(2-) + ADP <-> ATP + 2'-deoxycytidine  (intracellular)
   Genes: GWCH70_0015

65. dCDP nucleotidohydrolase (MNXR55753_i), EC 3.6.1.12, 3.6.1.15, 3.6.1.19, 3.6.1.6, 3.6.1.9
   H2O + dCDP <-> H(+) + dCMP(2-) + phosphate  (intracellular)
   Genes: GWCH70_2171

66. ATP:CDP phosphotransferase (MNXR55760_i), EC 2.7.4.3, 2.7.4.6
   H(+) + CDP + ATP <-> CTP(3-) + ADP  (intracellular)
   Genes: GWCH70_2148 or MetaCyc_GH2C_2243_MONOMER

67. CTP phosphohydrolase (MNXR55788_i), EC 3.1.3.2, 3.1.3.8, 3.1.4.16, 3.1.4.37, 3.6.1.15, 3.6.1.28, 3.6.1.3, 3.6.1.5, 3.6.1.6, 3.6.1.9, 3.6.3.44, 3.6.4.1, 3.6.4.12, 3.6.4.13, 3.6.4.2, 3.6.4.8, 3.6.4.9
   H2O + CTP(3-) <-> H(+) + CDP + phosphate  (intracellular)

68. ATP:CMP phosphotransferase (MNXR55182_i), EC 2.7.4.14, 2.7.4.25, 2.7.4.3
   CDP + ADP <-> ATP + CMP  (intracellular)
   Genes: GWCH70_2171 or MetaCyc_GH2C_2266_MONOMER

69. CDP phosphohydrolase (MNXR59079_i), EC 3.1.3.2, 3.1.3.31, 3.1.4.16, 3.1.4.37, 3.6.1.15, 3.6.1.5, 3.6.1.6, 3.6.1.9, 3.6.4.9
   H2O + CDP <-> H(+) + CMP + phosphate  (intracellular)